Alanine and aspartate metabolism in Salmonella enterica subsp enterica serovar Hadar str 2012K 0272
Subsystem of AGORA2 Salmonella enterica subsp enterica serovar Hadar str 2012K 0272, a genome-scale metabolic model of Salmonella enterica subsp enterica serovar Hadar str 2012K 0272, version 2.01. It holds 11 reactions and 18 genes.

- L-alanine <-> D-alanine in the cytosol. Alanine Racemase (EC 5.1.1.1), encoded by 1328328.3.2583.peg or 1328328.3.2838.peg. Rhea 20252; KEGG R00401; MetaNetX MNXR95693.
- 2 D-alanine + ATP -> ADP + D-Alanyl-D-alanine + H+ + phosphate in the cytosol. D-alanine--D-alanine ligase (EC 6.3.2.4), no gene assigned. MetaNetX MNXR614.
- D-alanine + FAD + H2O -> FADH2 + Ammonium + Pyruvate in the cytosol. D-Amino acid dehydrogenase (EC 1.4.99.1), encoded by L092_RS0114150. MetaNetX MNXR82105.
- N(omega)-(L-Arginino)succinate <-> L-arginine + Fumarate in the cytosol. Argininosuccinate Lyase (EC 4.3.2.1), encoded by 1328328.3.140_26.peg or 1328328.3.1951_25.peg. Rhea 24023; KEGG R01086; MetaNetX MNXR95948.
- L-aspartate + ATP + L-citrulline -> AMP + N(omega)-(L-Arginino)succinate + H+ + Diphosphate in the cytosol. Argininosuccinate Synthase (EC 6.3.4.5), encoded by 1328328.3.3935_23.peg. Rhea 10935; KEGG R01954; MetaNetX MNXR95949.
- L-aspartate + ATP + L-glutamine + H2O -> AMP + L-asparagine + L-glutamate + H+ + Diphosphate in the cytosol. Asparagine Synthase (Glutamine-Hydrolysing) (EC 6.3.5.4), encoded by 1328328.3.3061_11.peg. Rhea 12231; KEGG R00578; MetaNetX MNXR96059.
- L-aspartate + ATP + Ammonium <-> ADP + L-asparagine + H+ + phosphate in the cytosol. L Aspartate ammonia ligase ADP forming, encoded by L092_RS0118755 or WP_000442833.1. MetaNetX MNXR93660.
- L-asparagine + H2O -> L-aspartate + Ammonium in the cytosol. L-Asparagine Amidohydrolase / Cyanoamino Acid Metabolism / Nitrogen Metabolism Ec:3.5.1.1 Ec:3.5.1.38, encoded by 1328328.3.2030_16.peg or 1328328.3.3732_15.peg or 1328328.3.4358_15.peg. MetaNetX MNXR81754.
- L-aspartate + ATP + Ammonium -> AMP + L-asparagine + H+ + Diphosphate in the cytosol. asparagine synthetase (EC 6.3.1.1), encoded by 1328328.3.172.peg. MetaNetX MNXR81756.
- L-aspartate -> Fumarate + Ammonium in the cytosol. L-aspartase (EC 4.3.1.1), encoded by L092_RS0105025 or WP_000069440.1. Rhea 16604; KEGG R00490; MetaNetX MNXR96099.
- 2-Oxoglutarate + L-aspartate <-> L-glutamate + Oxaloacetate in the cytosol. Aspartate Transaminase (EC 2.6.1.1), encoded by 1328328.3.1299.peg or 1328328.3.4476.peg or 1328328.3.669.peg. Rhea 21827; KEGG R00355; MetaNetX MNXR96079.

Genes: 1328328.3.2583.peg, 1328328.3.2838.peg, 1328328.3.140_26.peg, 1328328.3.1951_25.peg, 1328328.3.3935_23.peg, 1328328.3.3061_11.peg, 1328328.3.172.peg, L092_RS0118755, WP_000442833.1, L092_RS0105025, WP_000069440.1, 1328328.3.1299.peg, 1328328.3.4476.peg, 1328328.3.669.peg, L092_RS0114150, 1328328.3.2030_16.peg, 1328328.3.3732_15.peg, 1328328.3.4358_15.peg